Cardiolipin Biosynthesis CL(14:0/14:0/i-15:0/i-22:0) (SMP0199238)

Organism: Homo sapiens
Category: Metabolite Pathway / Metabolic

Reactions among these elements:
1. Dihydroxyacetone phosphate + NADH => Glycerol 3-phosphate + NAD; enzyme: Glycerol-3-phosphate dehydrogenase [NAD(+)], cytoplasmic (GPD1)
2. CDP-DG(14:0/14:0) + Glycerol 3-phosphate => PGP(14:0/14:0) + Cytidine monophosphate; enzyme: CDP-diacylglycerol--glycerol-3-phosphate 3-phosphatidyltransferase, mitochondrial
3. Tetradecanoyl-CoA  + Glycerol 3-phosphate => Coenzyme A + LysoPA(14:0/0:0); enzyme: Glycerol-3-phosphate acyltransferase (GPAM), glycerol-3-phosphate acyltransferase
4. LysoPA(14:0/0:0) + Tetradecanoyl-CoA  => Coenzyme A + PA(14:0/14:0); enzyme: 1-Acyl-sn-glycerol-3-phosphate acyltransferase epsilon

Proteins:
Glycerol-3-phosphate dehydrogenase [NAD(+)], cytoplasmic (GPD1, P21695); 1-Acyl-sn-glycerol-3-phosphate acyltransferase epsilon (AGPAT5, Q9NUQ2); Phosphatidate cytidylyltransferase 2 (CDS2, O95674); CDP-diacylglycerol--glycerol-3-phosphate 3-phosphatidyltransferase, mitochondrial (PGS1, Q32NB8); Phosphatidylglycerophosphatase and protein-tyrosine phosphatase 1 (PTPMT1, Q8WUK0); Cardiolipin synthase (CRLS1, Q9UJA2); Glycerol-3-phosphate acyltransferase

Genes in the diagram:
GPAM

Metabolites:
CDP-DG(14:0/14:0); CDP-DG(i-15:0/i-22:0); Coenzyme A; Cytidine monophosphate; Cytidine triphosphate; Dihydroxyacetone phosphate; Glycerol 3-phosphate; Hydrogen Ion; LysoPA(14:0/0:0); NAD; NADH; PA(14:0/14:0); PG(16:0/16:0); PGP(14:0/14:0); Phosphate; Pyrophosphate; Tetradecanoyl-CoA ; Water

Summary:
Cardiolipin (CL) is an important component of the inner mitochondrial membrane where it constitutes about 20% of the total lipid composition. It is essential for the optimal function of numerous enzymes that are involved in mitochondrial energy metabolism (Wikipedia). Cardiolipin biosynthesis occurs mainly in the mitochondria, but there also exists an alternative synthesis route for CDP-diacylglycerol that takes place in the endoplasmic reticulum. This second route may supplement this pathway. All membrane-localized enzymes are coloured dark green in the image. First, dihydroxyacetone phosphate (or glycerone phosphate) from glycolysis is used by the cytosolic enzyme glycerol-3-phosphate dehydrogenase [NAD(+)] to synthesize sn-glycerol 3-phosphate. Second, the mitochondrial outer membrane enzyme glycerol-3-phosphate acyltransferase esterifies an acyl-group to the sn-1 position of sn-glycerol 3-phosphate to form 1-acyl-sn-glycerol 3-phosphate (lysophosphatidic acid or LPA). Third, the enzyme 1-acyl-sn-glycerol-3-phosphate acyltransferase converts LPA into phosphatidic acid (PA or 1,2-diacyl-sn-glycerol 3-phosphate) by esterifying an acyl-group to the sn-2 position of the glycerol backbone. PA is then transferred to the inner mitochondrial membrane to continue cardiolipin synthesis. Fourth, magnesium-dependent phosphatidate cytidylyltransferase catalyzes the conversion of PA into CDP-diacylglycerol. Fifth, CDP-diacylglycerol--glycerol-3-phosphate 3-phosphatidyltransferase synthesizes phosphatidylglycerophosphate (PGP). Sixth, phosphatidylglycerophosphatase and protein-tyrosine phosphatase dephosphorylates PGP to form phosphatidylglycerol (PG). Last, cardiolipin synthase catalyzes the synthesis of cardiolipin by transferring a phosphatidyl group from a second CDP-diacylglycerol to PG. It requires a divalent metal cation cofactor.

References:
PMID 16678169, PMID 21173190, PMID 22409430, PMID 18238778, PMID 16460752, PMID 24549054, PMID 7772607, PMID 14702039, PMID 17974005